Path2Models BMID000000140647: Phenylalanine metabolism
Organism: Borrelia hermsii (strain DAH)
1 reaction.
The model assigns no subsystems; reactions are grouped by the KEGG pathway of their KEGG reaction, so a group may be only a fragment of its pathway. Arrows are two-way because the pipeline did not curate directions.

1. acetaldehyde:NAD+ oxidoreductase (CoA-acetylating) (MNXR353_i), EC 1.2.1.10
   H(+) + NADH(2-) + acetyl-CoA(4-) <=> CoA + acetaldehyde + NAD(+)  (intracellular)